A KEGG organism pathway
Organism: Acinetobacter towneri (Prokaryotes > Bacteria > other Gammaproteobacteria > Acinetobacter) (part 3 of 7)
The steps and any description are KEGG's general ones. This genome's genes are matched to them by orthology.

Reaction sequence 19:
5) Indoleglycerol phosphate <=> L-Tryptophan. L-Serine + Indoleglycerol phosphate <=> L-Tryptophan + D-Glyceraldehyde 3-phosphate + H2O (R02722, EC 4.2.1.20). Catalysed by tryptophan synthase alpha chain: trpA (J4G44_04950); tryptophan synthase beta chain: trpB (J4G44_00130), trpB (J4G44_08500).

Reaction sequence 20:
1) Acetyl-CoA + Oxaloacetate <=> Citrate. Reaction R00351 (gltA, prpC), as in step 1 of reaction sequence 3.
2) Citrate <=> cis-Aconitate. Reaction R01325 (J4G44_09615), as in step 2 of reaction sequence 3.
3) cis-Aconitate <=> Isocitrate. Reaction R01900 (J4G44_09615), as in step 2 of reaction sequence 3.
4) Isocitrate <=> Glyoxylate. Isocitrate <=> Succinate + Glyoxylate (R00479, EC 4.1.3.1). Catalysed by isocitrate/methylisocitrate lyase: J4G44_11260.
5) Acetyl-CoA + Glyoxylate <=> (S)-Malate. (S)-Malate + CoA <=> Acetyl-CoA + H2O + Glyoxylate (R00472, EC 2.3.3.9). Catalysed by malate synthase: J4G44_08135.
6) (S)-Malate <=> Oxaloacetate. Reaction R00342 (J4G44_04755), as in step 10 of reaction sequence 3.

Reaction sequence 21:
1) L-Aspartate <=> 4-Phospho-L-aspartate. Reaction R00480 (J4G44_07285), as in step 1 of reaction sequence 8.
2) 4-Phospho-L-aspartate <=> L-Aspartate 4-semialdehyde. Reaction R02291 (asd), as in step 2 of reaction sequence 8.
3) L-Aspartate 4-semialdehyde <=> L-Homoserine. L-Homoserine + NAD+ <=> L-Aspartate 4-semialdehyde + NADH + H+ (R01773, EC 1.1.1.3). Catalysed by homoserine dehydrogenase: J4G44_03560. Alternatively: L-Homoserine + NADP+ <=> L-Aspartate 4-semialdehyde + NADPH + H+ (R01775, EC 1.1.1.3). Catalysed by homoserine dehydrogenase: J4G44_03560.
4) L-Homoserine <=> O-Phospho-L-homoserine. ATP + L-Homoserine <=> ADP + O-Phospho-L-homoserine (R01771, EC 2.7.1.39). Catalysed by phosphoserine / homoserine phosphotransferase: thrH (J4G44_11745); homoserine kinase type II: J4G44_01660.
5) O-Phospho-L-homoserine <=> L-Threonine. O-Phospho-L-homoserine + H2O <=> L-Threonine + Orthophosphate (R01466, EC 4.2.3.1). Catalysed by threonine synthase: J4G44_03555.

Reaction sequence 22:
1) UDP <=> dUDP. Reaction R02018 (J4G44_05515, J4G44_05510), as in step 7 of reaction sequence 12.
2) dUDP <=> dUTP. Reaction R02331 (ndk), as in step 8 of reaction sequence 12.
3) dUTP <=> dUMP. dUTP + H2O <=> dUMP + Diphosphate (R02100, EC 3.6.1.23). Catalysed by dUTP diphosphatase: dut (J4G44_12010).
4) dUMP <=> dTMP. dUMP + 5,10-Methylenetetrahydrofolate <=> Dihydrofolate + dTMP (R02101, EC 2.1.1.45). Catalysed by thymidylate synthase: thyA (J4G44_00720), J4G44_12865.
5) dTMP <=> dTDP. ATP + dTMP <=> ADP + dTDP (R02094, EC 2.7.4.9). Catalysed by dTMP kinase: J4G44_06895.
6) dTDP <=> dTTP. ATP + dTDP <=> ADP + dTTP (R02093, EC 2.7.4.6). Catalysed by nucleoside-diphosphate kinase: ndk.

Reaction sequence 23:
1) L-Glutamate <=> N-Acetyl-L-glutamate. Acetyl-CoA + L-Glutamate <=> CoA + N-Acetyl-L-glutamate (R00259, EC 2.3.1.1). Catalysed by glutamate N-acetyltransferase / amino-acid N-acetyltransferase: argJ (J4G44_04985); amino-acid N-acetyltransferase: argA (J4G44_02350).
2) N-Acetyl-L-glutamate <=> N-Acetyl-L-glutamate 5-phosphate. ATP + N-Acetyl-L-glutamate <=> ADP + N-Acetyl-L-glutamate 5-phosphate (R02649, EC 2.7.2.8). Catalysed by acetylglutamate kinase: argB (J4G44_12000).
3) N-Acetyl-L-glutamate 5-phosphate <=> N-Acetyl-L-glutamate 5-semialdehyde. N-Acetyl-L-glutamate 5-semialdehyde + Orthophosphate + NADP+ <=> N-Acetyl-L-glutamate 5-phosphate + NADPH + H+ (R03443, EC 1.2.1.38). Catalysed by N-acetyl-gamma-glutamyl-phosphate reductase: J4G44_09130.
4) N-Acetyl-L-glutamate 5-semialdehyde <=> N-Acetylornithine. N-Acetylornithine + 2-Oxoglutarate <=> N-Acetyl-L-glutamate 5-semialdehyde + L-Glutamate (R02283, EC 2.6.1.11). Catalysed by acetylornithine/N-succinyldiaminopimelate aminotransferase: J4G44_07160.
5) N-Acetylornithine <=> L-Ornithine. N-Acetylornithine + L-Glutamate <=> L-Ornithine + N-Acetyl-L-glutamate (R02282, EC 2.3.1.35). Catalysed by glutamate N-acetyltransferase / amino-acid N-acetyltransferase: argJ.

Reaction sequence 24:
1) IMP <=> Xanthosine 5'-phosphate. IMP + NAD+ + H2O <=> Xanthosine 5'-phosphate + NADH + H+ (R01130, EC 1.1.1.205). Catalysed by IMP dehydrogenase: guaB (J4G44_01870).
2) Xanthosine 5'-phosphate <=> GMP. ATP + Xanthosine 5'-phosphate + Ammonia <=> AMP + Diphosphate + GMP (R01230, EC 6.3.5.2). Catalysed by GMP synthase (glutamine-hydrolysing): guaA (J4G44_02985). Alternatively: ATP + Xanthosine 5'-phosphate + L-Glutamine + H2O <=> AMP + Diphosphate + GMP + L-Glutamate (R01231, EC 6.3.5.2). Catalysed by GMP synthase (glutamine-hydrolysing): guaA.
3) GMP <=> GDP. ATP + GMP <=> ADP + GDP (R00332, EC 2.7.4.8). Catalysed by guanylate kinase: gmk (J4G44_01355).
4) GDP <=> GTP. ATP + GDP <=> ADP + GTP (R00330, EC 2.7.4.6). Catalysed by nucleoside-diphosphate kinase: ndk.

Reaction sequence 25:
1) UMP <=> UDP. ATP + UMP <=> ADP + UDP (R00158, EC 2.7.4.22). Catalysed by uridylate kinase: pyrH (J4G44_08215).
2) UDP <=> UTP. ATP + UDP <=> ADP + UTP (R00156, EC 2.7.4.6). Catalysed by nucleoside-diphosphate kinase: ndk.
3) UTP <=> CTP. ATP + UTP + Ammonia <=> ADP + Orthophosphate + CTP (R00571, EC 6.3.4.2). Catalysed by CTP synthase: J4G44_09330. Alternatively: ATP + UTP + L-Glutamine + H2O <=> ADP + Orthophosphate + CTP + L-Glutamate (R00573, EC 6.3.4.2). Catalysed by CTP synthase: J4G44_09330.
4) CTP <=> CDP. ATP + CDP <=> ADP + CTP (R00570, EC 2.7.4.6). Catalysed by nucleoside-diphosphate kinase: ndk.

Reaction sequence 26:
1) D-Fructose 6-phosphate + D-Glyceraldehyde 3-phosphate <=> D-Erythrose 4-phosphate + D-Xylulose 5-phosphate (R01067, EC 2.2.1.1). Catalysed by transketolase: tkt (J4G44_07810).
2) D-Erythrose 4-phosphate + D-Fructose 6-phosphate <=> Sedoheptulose 7-phosphate + D-Glyceraldehyde 3-phosphate. Sedoheptulose 7-phosphate + D-Glyceraldehyde 3-phosphate <=> D-Erythrose 4-phosphate + D-Fructose 6-phosphate (R08575, EC 2.2.1.2). Catalysed by transaldolase: tal (J4G44_09560).
3) Sedoheptulose 7-phosphate + D-Glyceraldehyde 3-phosphate <=> D-Ribose 5-phosphate + D-Xylulose 5-phosphate (R01641, EC 2.2.1.1). Catalysed by transketolase: tkt.
4) D-Xylulose 5-phosphate <=> D-Ribulose 5-phosphate. D-Ribulose 5-phosphate <=> D-Xylulose 5-phosphate (R01529, EC 5.1.3.1). Catalysed by ribulose-phosphate 3-epimerase: rpe (J4G44_12170).
5) D-Ribulose 5-phosphate <=> D-Ribose 5-phosphate. D-Ribose 5-phosphate <=> D-Ribulose 5-phosphate (R01056, EC 5.3.1.6). Catalysed by ribose 5-phosphate isomerase A: rpiA (J4G44_09140).

Reaction sequence 27:
1) Pantothenate <=> D-4'-Phosphopantothenate. ATP + Pantothenate <=> ADP + D-4'-Phosphopantothenate (R03018, EC 2.7.1.33). Catalysed by type III pantothenate kinase: J4G44_05370.
2) D-4'-Phosphopantothenate <=> (R)-4'-Phosphopantothenoyl-L-cysteine. CTP + D-4'-Phosphopantothenate + L-Cysteine <=> CMP + Diphosphate + (R)-4'-Phosphopantothenoyl-L-cysteine (R04231, EC 6.3.2.5). Catalysed by phosphopantothenoylcysteine decarboxylase / phosphopantothenate---cysteine ligase: coaBC (J4G44_04910).
3) (R)-4'-Phosphopantothenoyl-L-cysteine <=> Pantetheine 4'-phosphate. (R)-4'-Phosphopantothenoyl-L-cysteine <=> Pantetheine 4'-phosphate + CO2 (R03269, EC 4.1.1.36). Catalysed by phosphopantothenoylcysteine decarboxylase / phosphopantothenate---cysteine ligase: coaBC.
4) Pantetheine 4'-phosphate <=> Dephospho-CoA. ATP + Pantetheine 4'-phosphate <=> Diphosphate + Dephospho-CoA (R03035, EC 2.7.7.3). Catalysed by pantetheine-phosphate adenylyltransferase: coaD (J4G44_05845).
5) Dephospho-CoA <=> CoA. ATP + Dephospho-CoA <=> ADP + CoA (R00130, EC 2.7.1.24). Catalysed by dephospho-CoA kinase: J4G44_03985.

Reaction sequence 28:
1) Pimeloyl-[acyl-carrier protein] <=> 8-Amino-7-oxononanoate. Pimeloyl-[acyl-carrier protein] + L-Alanine <=> 8-Amino-7-oxononanoate + Acyl-carrier protein + CO2 (R10124, EC 2.3.1.47). Catalysed by 8-amino-7-oxononanoate synthase: J4G44_05425.
2) New starting compound: Pimeloyl-CoA <=> 8-Amino-7-oxononanoate. Pimeloyl-CoA + L-Alanine <=> 8-Amino-7-oxononanoate + CoA + CO2 (R03210, EC 2.3.1.47). Catalysed by 8-amino-7-oxononanoate synthase: J4G44_05425.
3) 8-Amino-7-oxononanoate <=> 7,8-Diaminononanoate. S-Adenosyl-L-methionine + 8-Amino-7-oxononanoate <=> S-Adenosyl-4-methylthio-2-oxobutanoate + 7,8-Diaminononanoate (R03231, EC 2.6.1.62). Catalysed by adenosylmethionine---8-amino-7-oxononanoate aminotransferase: bioA (J4G44_05420).
4) 7,8-Diaminononanoate <=> Dethiobiotin. ATP + 7,8-Diaminononanoate + CO2 <=> ADP + Orthophosphate + Dethiobiotin (R03182, EC 6.3.3.3). Catalysed by dethiobiotin synthetase: bioD (J4G44_05435).
5) Dethiobiotin <=> Biotin. Dethiobiotin + Sulfur donor + 2 S-Adenosyl-L-methionine + 2 e- + 2 H+ <=> Biotin + 2 L-Methionine + 2 5'-Deoxyadenosine (R01078, EC 2.8.1.6). Catalysed by biotin synthase: bioB (J4G44_07420), bioB (J4G44_07755).

Reaction sequence 29:
1) IMP <=> N6-(1,2-Dicarboxyethyl)-AMP. GTP + IMP + L-Aspartate <=> GDP + Orthophosphate + N6-(1,2-Dicarboxyethyl)-AMP (R01135, EC 6.3.4.4). Catalysed by adenylosuccinate synthase: J4G44_07310.
2) N6-(1,2-Dicarboxyethyl)-AMP <=> AMP. N6-(1,2-Dicarboxyethyl)-AMP <=> Fumarate + AMP (R01083, EC 4.3.2.2). Catalysed by adenylosuccinate lyase: purB.
3) AMP <=> ADP. ATP + AMP <=> 2 ADP (R00127, EC 2.7.4.3). Catalysed by adenylate kinase: adk (J4G44_11220).
4) ADP <=> ATP. ATP + NDP <=> ADP + Nucleoside triphosphate (R00331, EC 2.7.4.6). Catalysed by nucleoside-diphosphate kinase: ndk.

Reaction sequence 30:
1) D-Ribulose 5-phosphate <=> D-Arabinose 5-phosphate. D-Arabinose 5-phosphate <=> D-Ribulose 5-phosphate (R01530, EC 5.3.1.13). Catalysed by arabinose-5-phosphate isomerase: J4G44_10005.
2) D-Arabinose 5-phosphate <=> 3-Deoxy-D-manno-octulosonate 8-phosphate. 3-Deoxy-D-manno-octulosonate 8-phosphate + Orthophosphate <=> Phosphoenolpyruvate + D-Arabinose 5-phosphate + H2O (R03254, EC 2.5.1.55). Catalysed by 2-dehydro-3-deoxyphosphooctonate aldolase (KDO 8-P synthase): kdsA (J4G44_09325).
3) 3-Deoxy-D-manno-octulosonate 8-phosphate <=> 3-Deoxy-D-manno-octulosonate. 3-Deoxy-D-manno-octulosonate 8-phosphate + H2O <=> 3-Deoxy-D-manno-octulosonate + Orthophosphate (R03350, EC 3.1.3.45). Catalysed by 3-deoxy-D-manno-octulosonate 8-phosphate phosphatase (KDO 8-P phosphatase): J4G44_10000.
4) 3-Deoxy-D-manno-octulosonate <=> CMP-3-deoxy-D-manno-octulosonate. CTP + 3-Deoxy-D-manno-octulosonate <=> Diphosphate + CMP-3-deoxy-D-manno-octulosonate (R03351, EC 2.7.7.38). Catalysed by 3-deoxy-manno-octulosonate cytidylyltransferase (CMP-KDO synthetase): kdsB (J4G44_08020).

Reaction sequence 31:
1) Catechol <=> cis,cis-Muconate. Catechol + Oxygen <=> cis,cis-Muconate (R00817, EC 1.13.11.1). Catalysed by catechol 1,2-dioxygenase: catA (J4G44_06390), catA (J4G44_08905).
2) cis,cis-Muconate <=> (S)-5-Oxo-2,5-dihydrofuran-2-acetate (R06989, EC 5.5.1.1). Catalysed by muconate cycloisomerase: J4G44_08895.
3) (S)-5-Oxo-2,5-dihydrofuran-2-acetate <=> 2-Oxo-2,3-dihydrofuran-5-acetate (R06990, EC 5.3.3.4). Catalysed by muconolactone D-isomerase: catC (J4G44_08900).
4) 2-Oxo-2,3-dihydrofuran-5-acetate <=> 3-Oxoadipate. 2-Oxo-2,3-dihydrofuran-5-acetate + H2O <=> 3-Oxoadipate (R02991, EC 3.1.1.24). Catalysed by 3-oxoadipate enol-lactonase: pcaD (J4G44_08950).

Reaction sequence 32:
1) 3-Methyl-2-oxobutanoic acid + Acetyl-CoA <=> alpha-Isopropylmalate. alpha-Isopropylmalate + CoA <=> Acetyl-CoA + 3-Methyl-2-oxobutanoic acid + H2O (R01213, EC 2.3.3.13). Catalysed by 2-isopropylmalate synthase: leuA (J4G44_00655).
2) alpha-Isopropylmalate => (2R,3S)-3-Isopropylmalate. alpha-Isopropylmalate <=> 2-Isopropylmaleate + H2O (R03968, EC 4.2.1.33). Catalysed by 3-isopropylmalate/(R)-2-methylmalate dehydratase large subunit: leuC (J4G44_04515); 3-isopropylmalate/(R)-2-methylmalate dehydratase small subunit: leuD (J4G44_04520). Then: (2R,3S)-3-Isopropylmalate <=> 2-Isopropylmaleate + H2O (R04001, EC 4.2.1.33). Catalysed by 3-isopropylmalate/(R)-2-methylmalate dehydratase large subunit: leuC; 3-isopropylmalate/(R)-2-methylmalate dehydratase small subunit: leuD.
3) (2R,3S)-3-Isopropylmalate <=> 4-Methyl-2-oxopentanoate. (2R,3S)-3-Isopropylmalate + NAD+ <=> (2S)-2-Isopropyl-3-oxosuccinate + NADH + H+ (R04426, EC 1.1.1.85). Catalysed by 3-isopropylmalate dehydrogenase: leuB (J4G44_04530). Then: 4-Methyl-2-oxopentanoate + CO2 <=> (2S)-2-Isopropyl-3-oxosuccinate (R01652). Non-enzymatic.

Reaction sequence 33:
1) Octanoyl-[acp] <=> [Lipoyl-carrier protein E2]-N6-octanoyl-L-lysine. Octanoyl-[acp] + Lipoyl-carrier protein E2 <=> [Lipoyl-carrier protein E2]-N6-octanoyl-L-lysine + Acyl-carrier protein (R12427, EC 2.3.1.181). Catalysed by lipoyl(octanoyl) transferase: lipB (J4G44_05700).
2) [Lipoyl-carrier protein E2]-N6-octanoyl-L-lysine <=> Enzyme N6-(dihydrolipoyl)lysine. [Lipoyl-carrier protein E2]-N6-octanoyl-L-lysine + [Fe-S] cluster scaffold protein carrying a [4Fe-4S]2+ cluster + 2 S-Adenosyl-L-methionine + 2 Reduced [2Fe-2S] ferredoxin + 8 H+ <=> Enzyme N6-(dihydrolipoyl)lysine + [Fe-S] cluster scaffold protein + 2 Hydrogen sulfide + 4 Fe2+ + 2 L-Methionine + 2 5'-Deoxyadenosine + 2 Oxidized [2Fe-2S] ferredoxin (R12423, EC 2.8.1.8). Catalysed by lipoyl synthase: lipA (J4G44_10755).
3) From the substrate of step 1: Octanoyl-[acp] <=> [Glycine cleavage system H]-N6-octanoyl-L-lysine. Octanoyl-[acp] + Glycine cleavage system H <=> [Glycine cleavage system H]-N6-octanoyl-L-lysine + Acyl-carrier protein (R12428, EC 2.3.1.181). Catalysed by lipoyl(octanoyl) transferase: lipB.
4) [Glycine cleavage system H]-N6-octanoyl-L-lysine <=> Dihydrolipoylprotein. [Glycine cleavage system H]-N6-octanoyl-L-lysine + [Fe-S] cluster scaffold protein carrying a [4Fe-4S]2+ cluster + 2 S-Adenosyl-L-methionine + 2 Reduced [2Fe-2S] ferredoxin + 8 H+ <=> Dihydrolipoylprotein + [Fe-S] cluster scaffold protein + 2 Hydrogen sulfide + 4 Fe2+ + 2 L-Methionine + 2 5'-Deoxyadenosine + 2 Oxidized [2Fe-2S] ferredoxin (R12424, EC 2.8.1.8). Catalysed by lipoyl synthase: lipA.

Reaction sequence 34:
1) 1,6-Anhydro-N-acetyl-beta-muramate <=> N-Acetylmuramic acid 6-phosphate. ATP + 1,6-Anhydro-N-acetyl-beta-muramate + H2O <=> ADP + N-Acetylmuramic acid 6-phosphate (R12755, EC 2.7.1.170). Catalysed by anhydro-N-acetylmuramic acid kinase: J4G44_02650.
2) N-Acetylmuramic acid 6-phosphate <=> N-Acetylmuramate. N-Acetylmuramic acid 6-phosphate + H2O <=> N-Acetylmuramate + Orthophosphate (R11785, EC 3.1.3.105). Catalysed by N-acetyl-D-muramate 6-phosphate phosphatase: J4G44_02315.
3) N-Acetylmuramate <=> N-Acetylmuramic acid alpha-1-phosphate. N-Acetylmuramate + ATP <=> N-Acetylmuramic acid alpha-1-phosphate + ADP (R11024, EC 2.7.1.221). Catalysed by N-acetylmuramate 1-kinase: J4G44_07975.
4) N-Acetylmuramic acid alpha-1-phosphate <=> UDP-N-acetylmuramate. N-Acetylmuramic acid alpha-1-phosphate + UTP <=> UDP-N-acetylmuramate + Diphosphate (R11025, EC 2.7.7.99). Catalysed by N-acetyl-alpha-D-muramate 1-phosphate uridylyltransferase: J4G44_07980.

Reaction sequence 35:
1) 3-Phospho-D-glycerate <=> 3-Phosphonooxypyruvate. 3-Phospho-D-glycerate + NAD+ <=> 3-Phosphonooxypyruvate + NADH + H+ (R01513, EC 1.1.1.95). Catalysed by D-3-phosphoglycerate dehydrogenase / 2-oxoglutarate reductase: serA (J4G44_01260).
2) 3-Phosphonooxypyruvate <=> O-Phospho-L-serine. O-Phospho-L-serine + 2-Oxoglutarate <=> 3-Phosphonooxypyruvate + L-Glutamate (R04173, EC 2.6.1.52). Catalysed by phosphoserine aminotransferase: serC (J4G44_06625).
3) O-Phospho-L-serine <=> L-Serine. O-Phospho-L-serine + H2O <=> L-Serine + Orthophosphate (R00582, EC 3.1.3.3). Catalysed by phosphoserine phosphatase: serB (J4G44_02165); phosphoserine / homoserine phosphotransferase: thrH.

Reaction sequence 36:
1) L-Glutamate <=> L-Glutamyl 5-phosphate. ATP + L-Glutamate <=> ADP + L-Glutamyl 5-phosphate (R00239, EC 2.7.2.11). Catalysed by glutamate 5-kinase: J4G44_07040.
2) L-Glutamyl 5-phosphate <=> L-Glutamate 5-semialdehyde. L-Glutamate 5-semialdehyde + Orthophosphate + NADP+ <=> L-Glutamyl 5-phosphate + NADPH + H+ (R03313, EC 1.2.1.41). Catalysed by glutamate-5-semialdehyde dehydrogenase: J4G44_00570.
3) L-Glutamate 5-semialdehyde <=> (S)-1-Pyrroline-5-carboxylate. L-Glutamate 5-semialdehyde <=> (S)-1-Pyrroline-5-carboxylate + H2O (R03314). Non-enzymatic.
4) (S)-1-Pyrroline-5-carboxylate <=> L-Proline. L-Proline + NADP+ <=> (S)-1-Pyrroline-5-carboxylate + NADPH + H+ (R01251, EC 1.5.1.2). Catalysed by pyrroline-5-carboxylate reductase: J4G44_12375.

Reaction sequence 37:
1) Phosphatidate <=> CDP-diacylglycerol. CTP + Phosphatidate <=> Diphosphate + CDP-diacylglycerol (R01799, EC 2.7.7.41). Catalysed by phosphatidate cytidylyltransferase: J4G44_08230.
2) CDP-diacylglycerol <=> Phosphatidylserine. CDP-diacylglycerol + L-Serine <=> CMP + Phosphatidylserine (R01800, EC 2.7.8.8). Catalysed by CDP-diacylglycerol---serine O-phosphatidyltransferase: pssA (J4G44_04790).
3) Phosphatidylserine <=> Phosphatidylethanolamine. Phosphatidylserine <=> Phosphatidylethanolamine + CO2 (R02055, EC 4.1.1.65). Catalysed by phosphatidylserine decarboxylase: psd (J4G44_02130).

Reaction sequence 38:
1) Carbamoyl phosphate + L-Ornithine <=> L-Citrulline. Carbamoyl phosphate + L-Ornithine <=> Orthophosphate + L-Citrulline (R01398, EC 2.1.3.3). Catalysed by ornithine carbamoyltransferase: argF (J4G44_09100).
2) L-Citrulline + L-Aspartate <=> N-(L-Arginino)succinate. ATP + L-Citrulline + L-Aspartate <=> AMP + Diphosphate + N-(L-Arginino)succinate (R01954, EC 6.3.4.5). Catalysed by argininosuccinate synthase: argG (J4G44_10855).
3) N-(L-Arginino)succinate <=> L-Arginine + Fumarate. N-(L-Arginino)succinate <=> Fumarate + L-Arginine (R01086, EC 4.3.2.1). Catalysed by argininosuccinate lyase: argH (J4G44_03650).

Reaction sequence 39:
1) L-Serine <=> O-Acetyl-L-serine. L-Serine + Acetyl-CoA <=> O-Acetyl-L-serine + CoA (R00586, EC 2.3.1.30). Catalysed by serine O-acetyltransferase: cysE (J4G44_09905).
2) O-Acetyl-L-serine + Hydrogen sulfide <=> L-Cysteine. O-Acetyl-L-serine + Hydrogen sulfide <=> L-Cysteine + Acetate (R00897, EC 2.5.1.47). Catalysed by cysteine synthase: cysK (J4G44_08965).

Reaction sequence 40:
1) L-Glutamate <=> gamma-L-Glutamyl-L-cysteine. ATP + L-Glutamate + L-Cysteine <=> ADP + Orthophosphate + gamma-L-Glutamyl-L-cysteine (R00894, EC 6.3.2.2). Catalysed by glutamate---cysteine ligase: J4G44_02080.
2) gamma-L-Glutamyl-L-cysteine <=> Glutathione. ATP + gamma-L-Glutamyl-L-cysteine + Glycine <=> ADP + Orthophosphate + Glutathione (R00497, EC 6.3.2.3). Catalysed by glutathione synthase: gshB (J4G44_01945).

Reaction sequence 41:
1) Benzene <=> Phenol. Benzene + Oxygen + NADH + H+ <=> Phenol + NAD+ + H2O (R10042, EC 1.14.13.244). Catalysed by phenol/toluene 2-monooxygenase (NADH) P3/A3: J4G44_06375; phenol/toluene 2-monooxygenase (NADH) P1/A1: J4G44_06365; phenol/toluene 2-monooxygenase (NADH) P2/A2: J4G44_06370; phenol/toluene 2-monooxygenase (NADH) P4/A4: J4G44_06380; phenol/toluene 2-monooxygenase (NADH) P5/A5: J4G44_06385; phenol/toluene 2-monooxygenase (NADH) P0/A0: J4G44_06360.
2) Phenol <=> Catechol. Phenol + Oxygen + NADH + H+ <=> Catechol + NAD+ + H2O (R10043, EC 1.14.13.244). Catalysed by phenol/toluene 2-monooxygenase (NADH) P3/A3: J4G44_06375; phenol/toluene 2-monooxygenase (NADH) P1/A1: J4G44_06365; phenol/toluene 2-monooxygenase (NADH) P2/A2: J4G44_06370; phenol/toluene 2-monooxygenase (NADH) P4/A4: J4G44_06380; phenol/toluene 2-monooxygenase (NADH) P5/A5: J4G44_06385; phenol/toluene 2-monooxygenase (NADH) P0/A0: J4G44_06360.

Reaction sequence 42:
1) Acetyl-CoA <=> Acetyl phosphate. Acetyl-CoA + Orthophosphate <=> CoA + Acetyl phosphate (R00230, EC 2.3.1.8). Catalysed by phosphate acetyltransferase: pta (J4G44_00585).
2) Acetyl phosphate <=> Acetate. ATP + Acetate <=> ADP + Acetyl phosphate (R00315, EC 2.7.2.1). Catalysed by acetate kinase: J4G44_00580.

Reaction sequence 43:
1) UDP-N-acetyl-alpha-D-glucosamine <=> UDP-N-acetyl-D-mannosamine (R00420, EC 5.1.3.14). Catalysed by UDP-N-acetylglucosamine 2-epimerase (non-hydrolysing): wecB (J4G44_02860).
2) UDP-N-acetyl-D-mannosamine <=> UDP-N-acetyl-D-mannosaminouronate. UDP-N-acetyl-D-mannosamine + 2 NAD+ + H2O <=> UDP-N-acetyl-D-mannosaminouronate + 2 NADH + 2 H+ (R03317, EC 1.1.1.336). Catalysed by UDP-N-acetyl-D-mannosaminuronic acid dehydrogenase: wecC (J4G44_02865).

Reaction sequence 44 (genes listed for only part of it):
1) UDP-N-acetyl-alpha-D-glucosamine <=> UDP-3-O-(3-hydroxytetradecanoyl)-N-acetylglucosamine. (3R)-3-Hydroxytetradecanoyl-[acyl-carrier protein] + UDP-N-acetyl-alpha-D-glucosamine <=> Acyl-carrier protein + UDP-3-O-(3-hydroxytetradecanoyl)-N-acetylglucosamine (R04567, EC 2.3.1.129). Catalysed by UDP-N-acetylglucosamine acyltransferase: lpxA (J4G44_08265).
2) UDP-3-O-(3-hydroxytetradecanoyl)-N-acetylglucosamine <=> UDP-3-O-(3-hydroxytetradecanoyl)-D-glucosamine. UDP-3-O-(3-hydroxytetradecanoyl)-N-acetylglucosamine + H2O <=> UDP-3-O-(3-hydroxytetradecanoyl)-D-glucosamine + Acetate (R04587, EC 3.5.1.108). Catalysed by UDP-3-O-[3-hydroxymyristoyl] N-acetylglucosamine deacetylase: J4G44_01910.
3) UDP-3-O-(3-hydroxytetradecanoyl)-D-glucosamine <=> UDP-2,3-bis(3-hydroxytetradecanoyl)glucosamine. UDP-3-O-(3-hydroxytetradecanoyl)-D-glucosamine + (3R)-3-Hydroxytetradecanoyl-[acyl-carrier protein] <=> UDP-2,3-bis(3-hydroxytetradecanoyl)glucosamine + Acyl-carrier protein (R04550, EC 2.3.1.191). Catalysed by UDP-3-O-[3-hydroxymyristoyl] glucosamine N-acyltransferase: lpxD (J4G44_08255).
4) UDP-2,3-bis(3-hydroxytetradecanoyl)glucosamine <=> Lipid X. UDP-2,3-bis(3-hydroxytetradecanoyl)glucosamine + H2O <=> UMP + Lipid X (R04549, EC 3.6.1.54). Catalysed by UDP-2,3-diacylglucosamine hydrolase: J4G44_09410.
5) UDP-2,3-bis(3-hydroxytetradecanoyl)glucosamine + Lipid X <=> Lipid A disaccharide. UDP-2,3-bis(3-hydroxytetradecanoyl)glucosamine + Lipid X <=> UDP + Lipid A disaccharide (R04606, EC 2.4.1.182). Catalysed by lipid-A-disaccharide synthase: lpxB (J4G44_09270).
6) Lipid A disaccharide <=> 2,3,2'3'-Tetrakis(3-hydroxytetradecanoyl)-D-glucosaminyl-1,6-beta-D-glucosamine 1,4'-bisphosphate. ATP + Lipid A disaccharide <=> ADP + 2,3,2'3'-Tetrakis(3-hydroxytetradecanoyl)-D-glucosaminyl-1,6-beta-D-glucosamine 1,4'-bisphosphate (R04657, EC 2.7.1.130). Catalysed by tetraacyldisaccharide 4'-kinase: J4G44_08015.
7) 2,3,2'3'-Tetrakis(3-hydroxytetradecanoyl)-D-glucosaminyl-1,6-beta-D-glucosamine 1,4'-bisphosphate <=> 3-Deoxy-D-manno-octulosonyl-lipid IV(A). 2,3,2'3'-Tetrakis(3-hydroxytetradecanoyl)-D-glucosaminyl-1,6-beta-D-glucosamine 1,4'-bisphosphate + CMP-3-deoxy-D-manno-octulosonate <=> 3-Deoxy-D-manno-octulosonyl-lipid IV(A) + CMP (R04658, EC 2.4.99.12). Catalysed by 3-deoxy-D-manno-octulosonic-acid transferase: J4G44_01825.
8) 3-Deoxy-D-manno-octulosonyl-lipid IV(A) <=> KDO2-lipid IVA. 3-Deoxy-D-manno-octulosonyl-lipid IV(A) + CMP-3-deoxy-D-manno-octulosonate <=> KDO2-lipid IVA + CMP (R05074, EC 2.4.99.13). Catalysed by 3-deoxy-D-manno-octulosonic-acid transferase: J4G44_01825.
9) KDO2-lipid IVA <=> Lauroyl-KDO2-lipid IV(A). Dodecanoyl-[acyl-carrier protein] + KDO2-lipid IVA <=> Lauroyl-KDO2-lipid IV(A) + Acyl-carrier protein (R05146, EC 2.3.1.241). Catalysed by Kdo2-lipid IVA lauroyltransferase/acyltransferase: J4G44_04585, J4G44_06675.
10) Lauroyl-KDO2-lipid IV(A) <=> KDO2-lipid A. Reaction R05075. No gene is listed for this step.

Reaction sequence 45 (genes listed for only part of it):
1) L-Aspartate <=> 4-Phospho-L-aspartate. Reaction R00480 (J4G44_07285), as in step 1 of reaction sequence 8.
2) 4-Phospho-L-aspartate <=> L-Aspartate 4-semialdehyde. Reaction R02291 (asd), as in step 2 of reaction sequence 8.
3) L-Aspartate 4-semialdehyde <=> L-Homoserine. Reaction R01773 (J4G44_03560), as in step 3 of reaction sequence 21. Alternatively: Reaction R01775 (J4G44_03560), as in step 3 of reaction sequence 21.
4) L-Homoserine <=> O-Succinyl-L-homoserine. Succinyl-CoA + L-Homoserine <=> CoA + O-Succinyl-L-homoserine (R01777, EC 2.3.1.46). Catalysed by homoserine O-acetyltransferase/O-succinyltransferase: J4G44_00660.
5) O-Succinyl-L-homoserine <=> L-Cystathionine. Reaction R03260. No gene is listed for this step.
6) From the product of step 3: L-Homoserine <=> O-Phospho-L-homoserine. Reaction R01771 (thrH, J4G44_01660), as in step 4 of reaction sequence 21.
7) O-Phospho-L-homoserine <=> L-Cystathionine. Reaction R13363. No gene is listed for this step.
8) L-Cystathionine <=> L-Homocysteine. L-Cystathionine + H2O <=> L-Homocysteine + Ammonia + Pyruvate (R01286, EC 4.4.1.13). Catalysed by cysteine-S-conjugate beta-lyase: J4G44_00985.
9) L-Homocysteine <=> L-Methionine. 5-Methyltetrahydrofolate + L-Homocysteine <=> Tetrahydrofolate + L-Methionine (R00946, EC 2.1.1.13). Catalysed by 5-methyltetrahydrofolate--homocysteine methyltransferase: metH (J4G44_06185). Alternatively: 5-Methyltetrahydropteroyltri-L-glutamate + L-Homocysteine <=> Tetrahydropteroyltri-L-glutamate + L-Methionine (R04405, EC 2.1.1.14). Catalysed by 5-methyltetrahydropteroyltriglutamate--homocysteine methyltransferase: J4G44_11040.

Reaction sequence 46 (genes listed for only part of it):
1) Acetyl-CoA <=> Pyruvate. Reaction R01196 or R10866. No gene is listed for this step.
2) Pyruvate <=> Phosphoenolpyruvate. ATP + Pyruvate + H2O <=> AMP + Phosphoenolpyruvate + Orthophosphate (R00199, EC 2.7.9.2). Catalysed by pyruvate, water dikinase: ppsA (J4G44_09740).
3) Phosphoenolpyruvate <=> Oxaloacetate. Orthophosphate + Oxaloacetate <=> H2O + Phosphoenolpyruvate + CO2 (R00345, EC 4.1.1.31). Catalysed by phosphoenolpyruvate carboxylase: ppc (J4G44_02760).
4) Oxaloacetate <=> (S)-Malate. Reaction R00342 (J4G44_04755), as in step 10 of reaction sequence 3.
5) (S)-Malate <=> Fumarate. Reaction R01082 (J4G44_00610, fumC), as in step 9 of reaction sequence 3.
6) Fumarate <=> Succinate. Reaction R02164 (J4G44_05900, J4G44_05905, sdhC, sdhD), as in step 8 of reaction sequence 3.
7) Succinate <=> Succinyl-CoA. Reaction R00405 (sucD, sucC), as in step 7 of reaction sequence 3.
8) Succinyl-CoA <=> 2-Oxoglutarate. Reaction R01197. No gene is listed for this step.
9) 2-Oxoglutarate <=> Isocitrate. Reaction R00267 (J4G44_00365), as in step 3 of reaction sequence 3.
10) Isocitrate <=> cis-Aconitate. Reaction R01900 (J4G44_09615), as in step 2 of reaction sequence 3.
11) cis-Aconitate <=> Citrate. Reaction R01325 (J4G44_09615), as in step 2 of reaction sequence 3.
12) Citrate <=> (3S)-Citryl-CoA. Reaction R01322. No gene is listed for this step.
13) (3S)-Citryl-CoA <=> Oxaloacetate + Acetyl-CoA. Reaction R00354. No gene is listed for this step.

Reaction sequence 47 (genes listed for only part of it):
1) GTP <=> 2,5-Diamino-6-(5-phospho-D-ribosylamino)pyrimidin-4(3H)-one. GTP + 4 H2O <=> Formate + 2,5-Diamino-6-(5-phospho-D-ribosylamino)pyrimidin-4(3H)-one + 2 Orthophosphate (R00425, EC 3.5.4.25). Catalysed by GTP cyclohydrolase II: ribA (J4G44_01110); 3,4-dihydroxy 2-butanone 4-phosphate synthase / GTP cyclohydrolase II: ribB (J4G44_01730).
2) 2,5-Diamino-6-(5-phospho-D-ribosylamino)pyrimidin-4(3H)-one <=> 5-Amino-6-(5'-phosphoribosylamino)uracil. 2,5-Diamino-6-(5-phospho-D-ribosylamino)pyrimidin-4(3H)-one + H2O <=> 5-Amino-6-(5'-phosphoribosylamino)uracil + Ammonia (R03459, EC 3.5.4.26). Catalysed by diaminohydroxyphosphoribosylaminopyrimidine deaminase / 5-amino-6-(5-phosphoribosylamino)uracil reductase: ribD (J4G44_03475).
3) 5-Amino-6-(5'-phosphoribosylamino)uracil <=> 5-Amino-6-(5'-phospho-D-ribitylamino)uracil. 5-Amino-6-(5'-phospho-D-ribitylamino)uracil + NADP+ <=> 5-Amino-6-(5'-phosphoribosylamino)uracil + NADPH + H+ (R03458, EC 1.1.1.193). Catalysed by diaminohydroxyphosphoribosylaminopyrimidine deaminase / 5-amino-6-(5-phosphoribosylamino)uracil reductase: ribD.
4) 5-Amino-6-(5'-phospho-D-ribitylamino)uracil <=> 5-Amino-6-(1-D-ribitylamino)uracil. Reaction R07280. No gene is listed for this step.
5) New starting compound: D-Ribulose 5-phosphate <=> L-3,4-Dihydroxybutan-2-one 4-phosphate. D-Ribulose 5-phosphate <=> L-3,4-Dihydroxybutan-2-one 4-phosphate + Formate (R07281, EC 4.1.99.12). Catalysed by 3,4-dihydroxy 2-butanone 4-phosphate synthase / GTP cyclohydrolase II: ribB.

This pathway is Metabolic pathways - Acinetobacter towneri.
KEGG pathway atg01100
